Naphthalene degradation in Methylobacterium nodulans (strain ORS2060 / LMG 21967)
Subsystem of Path2Models BMID000000141570, a genome-scale metabolic model of Methylobacterium nodulans (strain ORS2060 / LMG 21967). It holds 6 reactions and 3 genes.
The model assigns no subsystems; reactions are grouped by the KEGG pathway of their KEGG reaction, so a group may be only a fragment of its pathway. Arrows are two-way because the pipeline did not curate directions.

reaction | equation | compartment | EC | gene rule | PMID
salicylate,NADH:oxygen oxidoreductase (1-hydroxylating, decarboxylating) | 2 H(+) + NADH(2-) + salicylate + dioxygen <=> CO(2) + catechol + H2O + NAD(+) | intracellular | 1.14.13.1 | Mnod_1633 or Mnod_7505 | -
salicylate,NADH:oxygen oxidoreductase (1-hydroxylating,decarboxylating) | H(+) + H(+) + NADH(2-) + dioxygen + 3-methylsalicylate <=> 3-methylcatechol + CO(2) + H2O + NAD(+) | intracellular | 1.14.13.1 | Mnod_1633 or Mnod_7505 | -
salicylate,NADH:oxygen oxidoreductase (1-hydroxylating,decarboxylating) | H(+) + H(+) + NADH(2-) + dioxygen + 4-Hydroxymethylsalicylate <=> 4-Hydroxymethylcatechol + CO(2) + H2O + NAD(+) | intracellular | 1.14.13.1 | Mnod_1633 or Mnod_7505 | -
salicylate,NADH:oxygen oxidoreductase (1-hydroxylating,decarboxylating) | 2 H(+) + NADH(2-) + dioxygen + 4-methylsalicylate <=> CO(2) + H2O + NAD(+) + 4-methylcatechol | intracellular | 1.14.13.1 | Mnod_1633 or Mnod_7505 | -
1-hydroxymethylnaphthalene:NAD+ oxidoreductase | H(+) + NADH(2-) + 1-naphthaldehyde <=> (1-naphthyl)methanol + NAD(+) | intracellular | 1.1.1.1 | Mnod_5387 | -
(2-naphthyl)methanol:NAD+ oxidoreductase | H(+) + NADH(2-) + 2-naphthaldehyde <=> (2-naphthyl)methanol + NAD(+) | intracellular | 1.1.1.1, 1.1.1.90 | Mnod_5387 | -